modelKMX_EST (edkerk/pcSecYeastSpecies): Transport (part 33 of 110)
Organism: an organism or community that the file does not name
21473 reactions and 269 genes.
The model file names no subsystems; reactions are grouped by the subsystem or pathway that their identifiers have in BiGG, VMH, KEGG or MetaCyc, so a group may be only a fragment of its pathway.

4210. KLMA_60531_COPII_TransM_ERGL1B_sec_Sec12p_Sar1p_Sec23p_Sec24p_Bet1p_Bos1p_complex Pre budding complex forming for soluble proteins (KLMA_60531_COPII_TransM_ERGL1B_sec_Sec12p_Sar1p_Sec23p_Sec24p_Bet1p_Bos1p_complex)
   H2O[endoplasmic reticulum] + GTP [endoplasmic reticulum] + KLMA_60531 [endoplasmic reticulum] → H+[endoplasmic reticulum] + GDP [endoplasmic reticulum] + phosphate [endoplasmic reticulum] + KLMA_60531_COP_coated [endoplasmic reticulum]

4211. KLMA_60531_COPII_common_ERGLA_Sec12p_Sar1p_Sec23p_Sec24p_Erv29p COPII formation (KLMA_60531_COPII_ERGL_sec_Sec13p_Sec31p_Sec16p_Sed4p_Sec5p_Sec17p_complex)
   KLMA_60531_COP_coated [endoplasmic reticulum] → KLMA 60531 COP coated [cytoplasm]

4212. KLMA_60531_COPII_common_ERGLA_Ypt1p_Uso1p_bug1p_Bet3p_Bet5p_Trs20p_Trs23p_Trs31p_Trs33p COPII fusion (KLMA_60531_COPII_ERGL_sec_Ypt1p_Uso1p_bug1p_Bet3p_Bet5p_Trs20p_Trs23p_Trs31p_Trs33p_complex)
   H2O [cytoplasm] + GTP [cytoplasm] + KLMA 60531 COP coated [cytoplasm] → H+ [cytoplasm] + phosphate [cytoplasm] + GDP [cytoplasm] + KLMA_60531[Golgi] [Golgi]

4213. KLMA 60542 ERAD misfold sec Kar2p complex (KLMA_60542_misfold_ERAD_sec_Kar2p_complex)
   7 H2O[endoplasmic reticulum] + 7 ATP [endoplasmic reticulum] + KLMA_60542 [endoplasmic reticulum] → 7 H+[endoplasmic reticulum] + 7 phosphate [endoplasmic reticulum] + 7 ADP [endoplasmic reticulum] + KLMA_60542_misf [endoplasmic reticulum]

4214. KLMA 60542 cycle accumulation sec acc kar2p complex (KLMA_60542_cycle_accumulation_sec_acc_Kar2p_complex)
   70 H2O[endoplasmic reticulum] + 70 ATP [endoplasmic reticulum] + KLMA_60542_misf2 [endoplasmic reticulum] → 70 H+[endoplasmic reticulum] + 70 phosphate [endoplasmic reticulum] + 70 ADP [endoplasmic reticulum] + KLMA_60542_misfolding_acc [endoplasmic reticulum]

4215. KLMA_60542_s_COPII_normal_ERGL1A_sec_Sec12p_Sar1p_Sec23p_Sec24p_Erv29p_Bet1p_Bos1p_complex Pre budding complex forming for soluble proteins (KLMA_60542_COPII_normal_ERGL1A_sec_Sec12p_Sar1p_Sec23p_Sec24p_Erv29p_Bet1p_Bos1p_complex)
   H2O[endoplasmic reticulum] + GTP [endoplasmic reticulum] + KLMA_60542 [endoplasmic reticulum] → H+[endoplasmic reticulum] + GDP [endoplasmic reticulum] + phosphate [endoplasmic reticulum] + KLMA_60542_COP_coated [endoplasmic reticulum]

4216. KLMA_60542_COPII_common_ERGLA_Sec12p_Sar1p_Sec23p_Sec24p_Erv29p COPII formation (KLMA_60542_COPII_ERGL_sec_Sec13p_Sec31p_Sec16p_Sed4p_Sec5p_Sec17p_complex)
   KLMA_60542_COP_coated [endoplasmic reticulum] → KLMA 60542 COP coated [cytoplasm]

4217. KLMA_60542_COPII_common_ERGLA_Ypt1p_Uso1p_bug1p_Bet3p_Bet5p_Trs20p_Trs23p_Trs31p_Trs33p COPII fusion (KLMA_60542_COPII_ERGL_sec_Ypt1p_Uso1p_bug1p_Bet3p_Bet5p_Trs20p_Trs23p_Trs31p_Trs33p_complex)
   H2O [cytoplasm] + GTP [cytoplasm] + KLMA 60542 COP coated [cytoplasm] → H+ [cytoplasm] + phosphate [cytoplasm] + GDP [cytoplasm] + KLMA_60542[Golgi] [Golgi]

4218. KLMA 60553 OG M1 ERAD misfold sec Kar2p complex (KLMA_60553_misfold_ERAD_sec_Kar2p_complex)
   14 H2O[endoplasmic reticulum] + 14 ATP [endoplasmic reticulum] + KLMA_60553_OG_M1 [endoplasmic reticulum] → 14 H+[endoplasmic reticulum] + 14 phosphate [endoplasmic reticulum] + 14 ADP [endoplasmic reticulum] + KLMA_60553_OG_M1_misf [endoplasmic reticulum]

4219. KLMA 60553 OG M1 cycle accumulation sec acc kar2p complex (KLMA_60553_cycle_accumulation_sec_acc_Kar2p_complex)
   140 H2O[endoplasmic reticulum] + 140 ATP [endoplasmic reticulum] + KLMA_60553_OG_M1_misf2 [endoplasmic reticulum] → 140 H+[endoplasmic reticulum] + 140 phosphate [endoplasmic reticulum] + 140 ADP [endoplasmic reticulum] + KLMA_60553_OG_M1_misfolding_acc [endoplasmic reticulum]

4220. KLMA_60553_OG_M1_s_COPII_normal_ERGL1A_sec_Sec12p_Sar1p_Sec23p_Sec24p_Erv29p_Bet1p_Bos1p_complex Pre budding complex forming for soluble proteins (KLMA_60553_COPII_normal_ERGL1A_sec_Sec12p_Sar1p_Sec23p_Sec24p_Erv29p_Bet1p_Bos1p_complex)
   H2O[endoplasmic reticulum] + GTP [endoplasmic reticulum] + KLMA_60553_OG_M1 [endoplasmic reticulum] → H+[endoplasmic reticulum] + GDP [endoplasmic reticulum] + phosphate [endoplasmic reticulum] + KLMA_60553_OG_M1_COP_coated [endoplasmic reticulum]

4221. KLMA_60553_OG_M1_COPII_common_ERGLA_Sec12p_Sar1p_Sec23p_Sec24p_Erv29p COPII formation (KLMA_60553_COPII_ERGL_sec_Sec13p_Sec31p_Sec16p_Sed4p_Sec5p_Sec17p_complex)
   KLMA_60553_OG_M1_COP_coated [endoplasmic reticulum] → KLMA 60553 OG M1 COP coated [cytoplasm]

4222. KLMA_60553_OG_M1_COPII_common_ERGLA_Ypt1p_Uso1p_bug1p_Bet3p_Bet5p_Trs20p_Trs23p_Trs31p_Trs33p COPII fusion (KLMA_60553_COPII_ERGL_sec_Ypt1p_Uso1p_bug1p_Bet3p_Bet5p_Trs20p_Trs23p_Trs31p_Trs33p_complex)
   H2O [cytoplasm] + GTP [cytoplasm] + KLMA 60553 OG M1 COP coated [cytoplasm] → H+ [cytoplasm] + phosphate [cytoplasm] + GDP [cytoplasm] + KLMA 60553 OG M1[Golgi] [Golgi]

4223. KLMA 60556 ERAD misfold sec Kar2p complex (KLMA_60556_misfold_ERAD_sec_Kar2p_complex)
   15 H2O[endoplasmic reticulum] + 15 ATP [endoplasmic reticulum] + KLMA_60556 [endoplasmic reticulum] → 15 H+[endoplasmic reticulum] + 15 phosphate [endoplasmic reticulum] + 15 ADP [endoplasmic reticulum] + KLMA_60556_misf [endoplasmic reticulum]

4224. KLMA 60556 cycle accumulation sec acc kar2p complex (KLMA_60556_cycle_accumulation_sec_acc_Kar2p_complex)
   150 H2O[endoplasmic reticulum] + 150 ATP [endoplasmic reticulum] + KLMA_60556_misf2 [endoplasmic reticulum] → 150 H+[endoplasmic reticulum] + 150 phosphate [endoplasmic reticulum] + 150 ADP [endoplasmic reticulum] + KLMA_60556_misfolding_acc [endoplasmic reticulum]

4225. KLMA_60556_COPII_TransM_ERGL1B_sec_Sec12p_Sar1p_Sec23p_Sec24p_Bet1p_Bos1p_complex Pre budding complex forming for soluble proteins (KLMA_60556_COPII_TransM_ERGL1B_sec_Sec12p_Sar1p_Sec23p_Sec24p_Bet1p_Bos1p_complex)
   H2O[endoplasmic reticulum] + GTP [endoplasmic reticulum] + KLMA_60556 [endoplasmic reticulum] → H+[endoplasmic reticulum] + GDP [endoplasmic reticulum] + phosphate [endoplasmic reticulum] + KLMA_60556_COP_coated [endoplasmic reticulum]

4226. KLMA_60556_COPII_common_ERGLA_Sec12p_Sar1p_Sec23p_Sec24p_Erv29p COPII formation (KLMA_60556_COPII_ERGL_sec_Sec13p_Sec31p_Sec16p_Sed4p_Sec5p_Sec17p_complex)
   KLMA_60556_COP_coated [endoplasmic reticulum] → KLMA 60556 COP coated [cytoplasm]

4227. KLMA_60556_COPII_common_ERGLA_Ypt1p_Uso1p_bug1p_Bet3p_Bet5p_Trs20p_Trs23p_Trs31p_Trs33p COPII fusion (KLMA_60556_COPII_ERGL_sec_Ypt1p_Uso1p_bug1p_Bet3p_Bet5p_Trs20p_Trs23p_Trs31p_Trs33p_complex)
   H2O [cytoplasm] + GTP [cytoplasm] + KLMA 60556 COP coated [cytoplasm] → H+ [cytoplasm] + phosphate [cytoplasm] + GDP [cytoplasm] + KLMA_60556[Golgi] [Golgi]

4228. KLMA_60558_ERNG_FLI_NG_Cwh41p_complex ER Glycan trimming I (KLMA_60558_ERNG_FLI_NG_sec_Cwh41p_complex)
   3 H2O[endoplasmic reticulum] + KLMA_60558_G3M9 [endoplasmic reticulum] → 3 D-glucose[endoplasmic reticulum] + KLMA_60558_G2M9 [endoplasmic reticulum]

4229. KLMA_60558_ERNG_FLII_NG_Rot2p_complex ER Glycan trimming II (KLMA_60558_ERNG_FLII_NG_sec_Rot2p_complex)
   3 H2O[endoplasmic reticulum] + KLMA_60558_G2M9 [endoplasmic reticulum] → 3 D-glucose[endoplasmic reticulum] + KLMA_60558_G1M9 [endoplasmic reticulum]

4230. KLMA_60558_ERNG_FLIII_NG_Rot2p_complex ER Glycan trimming III (KLMA_60558_ERNG_FLIII_NG_sec_Rot2p_complex)
   3 H2O[endoplasmic reticulum] + KLMA_60558_G1M9 [endoplasmic reticulum] → 3 D-glucose[endoplasmic reticulum] + KLMA_60558_M9 [endoplasmic reticulum]

4231. KLMA_60558_ERNG_FLIV_NG_Mns1p_complex ER demanosylation I (KLMA_60558_ERNG_FLIV_NG_sec_Mns1p_complex)
   3 H2O[endoplasmic reticulum] + KLMA_60558_M9 [endoplasmic reticulum] → 3 D-mannose [endoplasmic reticulum] + KLMA_60558_M8 [endoplasmic reticulum]

4232. KLMA_60558_M8_COPII_TransM_ERGL1B_sec_Sec12p_Sar1p_Sec23p_Sec24p_Bet1p_Bos1p_complex Pre budding complex forming for soluble proteins (KLMA_60558_COPII_TransM_ERGL1B_sec_Sec12p_Sar1p_Sec23p_Sec24p_Bet1p_Bos1p_complex)
   H2O[endoplasmic reticulum] + GTP [endoplasmic reticulum] + KLMA_60558_M8 [endoplasmic reticulum] → H+[endoplasmic reticulum] + GDP [endoplasmic reticulum] + phosphate [endoplasmic reticulum] + KLMA_60558_M8_COP_coated [endoplasmic reticulum]

4233. KLMA_60558_M8_COPII_common_ERGLA_Sec12p_Sar1p_Sec23p_Sec24p_Erv29p COPII formation (KLMA_60558_COPII_ERGL_sec_Sec13p_Sec31p_Sec16p_Sed4p_Sec5p_Sec17p_complex)
   KLMA_60558_M8_COP_coated [endoplasmic reticulum] → KLMA 60558 M8 COP coated [cytoplasm]

4234. KLMA_60558_M8_COPII_common_ERGLA_Ypt1p_Uso1p_bug1p_Bet3p_Bet5p_Trs20p_Trs23p_Trs31p_Trs33p COPII fusion (KLMA_60558_COPII_ERGL_sec_Ypt1p_Uso1p_bug1p_Bet3p_Bet5p_Trs20p_Trs23p_Trs31p_Trs33p_complex)
   H2O [cytoplasm] + GTP [cytoplasm] + KLMA 60558 M8 COP coated [cytoplasm] → H+ [cytoplasm] + phosphate [cytoplasm] + GDP [cytoplasm] + KLMA 60558 M8[Golgi] [Golgi]

4235. KLMA 60558 M9 ERAD misfold sec Kar2p complex (KLMA_60558_misfold_ERAD_sec_Kar2p_complex)
   14 H2O[endoplasmic reticulum] + 14 ATP [endoplasmic reticulum] + KLMA_60558_M9 [endoplasmic reticulum] → 14 H+[endoplasmic reticulum] + 14 phosphate [endoplasmic reticulum] + 14 ADP [endoplasmic reticulum] + KLMA_60558_M9_misf [endoplasmic reticulum]

4236. KLMA_40152_GPI_the luminal part of the protein is attached to a GPI anchor via a phosphoethanolaminethe luminal part of the protein is attached to a GPI anchor via a phosphoethanolamine_GPIR_complex (KLMA_40152_GPIRI_sec_GPIR_complex)
   6-O-2-O-((2-aminoethyl)phosphoryl)-alpha-D-mannosyl-(1-2)-{alpha-D-mannosyl-2-O-((2-aminoethyl)phosphoryl)-(1-2)-alpha-D-mannosyl-(1-6)-2-O-((2-aminoethyl)phosphoryl)-alpha-D-mannosyl-(1-4)-alpha-D-glucosaminyl}-O-acyl-1-phosphatidyl-1D-myo-inositol [endoplasmic reticulum] + KLMA_40152 [endoplasmic reticulum] → H2O[endoplasmic reticulum] + KLMA_40152_GPI_G1 [endoplasmic reticulum]

4237. KLMA_40152_GPI_removes the acyl chain from the inositol_Bst1p (KLMA_40152_GPIRII_sec_Bst1p_complex)
   KLMA_40152_GPI_G1 [endoplasmic reticulum] → palmitate [endoplasmic reticulum membrane] + KLMA_40152_GPI_G2 [endoplasmic reticulum]

4238. KLMA_60558_M9_ER demanosylation_s_ERAD3A_sec_Mns1p_complex (KLMA_60558_ERAD3A_sec_Mns1p_complex)
   3 H2O[endoplasmic reticulum] + KLMA_60558_M9_misf_G1 [endoplasmic reticulum] → 3 D-mannose [endoplasmic reticulum] + KLMA_60558_M9_misf_G2 [endoplasmic reticulum]

4239. KLMA_60558_M9_ERNG_FL_NG_Htm1p_Pdi1P complex ER demanosylation (KLMA_60558_ERAD4A_sec_Mnl1p_Pdi1p_complex)
   3 H2O[endoplasmic reticulum] + KLMA_60558_M9_misf_G2 [endoplasmic reticulum] → 3 D-mannose [endoplasmic reticulum] + KLMA_60558_M9_misf_G3 [endoplasmic reticulum]

4240. KLMA 60558 M9 cycle accumulation sec acc kar2p complex (KLMA_60558_cycle_accumulation_sec_acc_Kar2p_complex)
   140 H2O[endoplasmic reticulum] + 140 ATP [endoplasmic reticulum] + KLMA_60558_M9_misf2 [endoplasmic reticulum] → 140 H+[endoplasmic reticulum] + 140 phosphate [endoplasmic reticulum] + 140 ADP [endoplasmic reticulum] + KLMA_60558_M9_misfolding_acc [endoplasmic reticulum]

4241. KLMA_70001_ERNG_FLI_NG_Cwh41p_complex ER Glycan trimming I (KLMA_70001_ERNG_FLI_NG_sec_Cwh41p_complex)
   3 H2O[endoplasmic reticulum] + KLMA_70001_G3M9 [endoplasmic reticulum] → 3 D-glucose[endoplasmic reticulum] + KLMA_70001_G2M9 [endoplasmic reticulum]

4242. KLMA_70001_ERNG_FLII_NG_Rot2p_complex ER Glycan trimming II (KLMA_70001_ERNG_FLII_NG_sec_Rot2p_complex)
   3 H2O[endoplasmic reticulum] + KLMA_70001_G2M9 [endoplasmic reticulum] → 3 D-glucose[endoplasmic reticulum] + KLMA_70001_G1M9 [endoplasmic reticulum]

4243. KLMA_70001_ERNG_FLIII_NG_Rot2p_complex ER Glycan trimming III (KLMA_70001_ERNG_FLIII_NG_sec_Rot2p_complex)
   3 H2O[endoplasmic reticulum] + KLMA_70001_G1M9 [endoplasmic reticulum] → 3 D-glucose[endoplasmic reticulum] + KLMA_70001_M9 [endoplasmic reticulum]

4244. KLMA_70001_ERNG_FLIV_NG_Mns1p_complex ER demanosylation I (KLMA_70001_ERNG_FLIV_NG_sec_Mns1p_complex)
   3 H2O[endoplasmic reticulum] + KLMA_70001_M9 [endoplasmic reticulum] → 3 D-mannose [endoplasmic reticulum] + KLMA_70001_M8 [endoplasmic reticulum]

4245. KLMA_70001_M8_COPII_TransM_ERGL1B_sec_Sec12p_Sar1p_Sec23p_Sec24p_Bet1p_Bos1p_complex Pre budding complex forming for soluble proteins (KLMA_70001_COPII_TransM_ERGL1B_sec_Sec12p_Sar1p_Sec23p_Sec24p_Bet1p_Bos1p_complex)
   H2O[endoplasmic reticulum] + GTP [endoplasmic reticulum] + KLMA_70001_M8 [endoplasmic reticulum] → H+[endoplasmic reticulum] + GDP [endoplasmic reticulum] + phosphate [endoplasmic reticulum] + KLMA_70001_M8_COP_coated [endoplasmic reticulum]

4246. KLMA_70001_M8_COPII_common_ERGLA_Sec12p_Sar1p_Sec23p_Sec24p_Erv29p COPII formation (KLMA_70001_COPII_ERGL_sec_Sec13p_Sec31p_Sec16p_Sed4p_Sec5p_Sec17p_complex)
   KLMA_70001_M8_COP_coated [endoplasmic reticulum] → KLMA 70001 M8 COP coated [cytoplasm]

4247. KLMA_70001_M8_COPII_common_ERGLA_Ypt1p_Uso1p_bug1p_Bet3p_Bet5p_Trs20p_Trs23p_Trs31p_Trs33p COPII fusion (KLMA_70001_COPII_ERGL_sec_Ypt1p_Uso1p_bug1p_Bet3p_Bet5p_Trs20p_Trs23p_Trs31p_Trs33p_complex)
   H2O [cytoplasm] + GTP [cytoplasm] + KLMA 70001 M8 COP coated [cytoplasm] → H+ [cytoplasm] + phosphate [cytoplasm] + GDP [cytoplasm] + KLMA 70001 M8[Golgi] [Golgi]

4248. KLMA 70001 M9 ERAD misfold sec Kar2p complex (KLMA_70001_misfold_ERAD_sec_Kar2p_complex)
   14 H2O[endoplasmic reticulum] + 14 ATP [endoplasmic reticulum] + KLMA_70001_M9 [endoplasmic reticulum] → 14 H+[endoplasmic reticulum] + 14 phosphate [endoplasmic reticulum] + 14 ADP [endoplasmic reticulum] + KLMA_70001_M9_misf [endoplasmic reticulum]

4249. KLMA_70001_M9_ER demanosylation_s_ERAD3A_sec_Mns1p_complex (KLMA_70001_ERAD3A_sec_Mns1p_complex)
   3 H2O[endoplasmic reticulum] + KLMA_70001_M9_misf_G1 [endoplasmic reticulum] → 3 D-mannose [endoplasmic reticulum] + KLMA_70001_M9_misf_G2 [endoplasmic reticulum]

4250. KLMA_70001_M9_ERNG_FL_NG_Htm1p_Pdi1P complex ER demanosylation (KLMA_70001_ERAD4A_sec_Mnl1p_Pdi1p_complex)
   3 H2O[endoplasmic reticulum] + KLMA_70001_M9_misf_G2 [endoplasmic reticulum] → 3 D-mannose [endoplasmic reticulum] + KLMA_70001_M9_misf_G3 [endoplasmic reticulum]

4251. KLMA 70001 M9 cycle accumulation sec acc kar2p complex (KLMA_70001_cycle_accumulation_sec_acc_Kar2p_complex)
   140 H2O[endoplasmic reticulum] + 140 ATP [endoplasmic reticulum] + KLMA_70001_M9_misf2 [endoplasmic reticulum] → 140 H+[endoplasmic reticulum] + 140 phosphate [endoplasmic reticulum] + 140 ADP [endoplasmic reticulum] + KLMA_70001_M9_misfolding_acc [endoplasmic reticulum]

4252. KLMA_70003_OG_M1_ERNG_FLI_NG_Cwh41p_complex ER Glycan trimming I (KLMA_70003_ERNG_FLI_NG_sec_Cwh41p_complex)
   2 H2O[endoplasmic reticulum] + KLMA_70003_OG_M1_G3M9 [endoplasmic reticulum] → 2 D-glucose[endoplasmic reticulum] + KLMA_70003_OG_M1_G2M9 [endoplasmic reticulum]

4253. KLMA_70003_OG_M1_ERNG_FLII_NG_Rot2p_complex ER Glycan trimming II (KLMA_70003_ERNG_FLII_NG_sec_Rot2p_complex)
   2 H2O[endoplasmic reticulum] + KLMA_70003_OG_M1_G2M9 [endoplasmic reticulum] → 2 D-glucose[endoplasmic reticulum] + KLMA_70003_OG_M1_G1M9 [endoplasmic reticulum]

4254. KLMA_70003_OG_M1_ERNG_FLIII_NG_Rot2p_complex ER Glycan trimming III (KLMA_70003_ERNG_FLIII_NG_sec_Rot2p_complex)
   2 H2O[endoplasmic reticulum] + KLMA_70003_OG_M1_G1M9 [endoplasmic reticulum] → 2 D-glucose[endoplasmic reticulum] + KLMA_70003_OG_M1_M9 [endoplasmic reticulum]

4255. KLMA_70003_OG_M1_ERNG_FLIV_NG_Mns1p_complex ER demanosylation I (KLMA_70003_ERNG_FLIV_NG_sec_Mns1p_complex)
   2 H2O[endoplasmic reticulum] + KLMA_70003_OG_M1_M9 [endoplasmic reticulum] → 2 D-mannose [endoplasmic reticulum] + KLMA_70003_OG_M1_M8 [endoplasmic reticulum]

4256. KLMA_70003_OG_M1_M8_COPII_TransM_ERGL1B_sec_Sec12p_Sar1p_Sec23p_Sec24p_Bet1p_Bos1p_complex Pre budding complex forming for soluble proteins (KLMA_70003_COPII_TransM_ERGL1B_sec_Sec12p_Sar1p_Sec23p_Sec24p_Bet1p_Bos1p_complex)
   H2O[endoplasmic reticulum] + GTP [endoplasmic reticulum] + KLMA_70003_OG_M1_M8 [endoplasmic reticulum] → H+[endoplasmic reticulum] + GDP [endoplasmic reticulum] + phosphate [endoplasmic reticulum] + KLMA_70003_OG_M1_M8_COP_coated [endoplasmic reticulum]

4257. KLMA_70003_OG_M1_M8_COPII_common_ERGLA_Sec12p_Sar1p_Sec23p_Sec24p_Erv29p COPII formation (KLMA_70003_COPII_ERGL_sec_Sec13p_Sec31p_Sec16p_Sed4p_Sec5p_Sec17p_complex)
   KLMA_70003_OG_M1_M8_COP_coated [endoplasmic reticulum] → KLMA 70003 OG M1 M8 COP coated [cytoplasm]

4258. KLMA_70003_OG_M1_M8_COPII_common_ERGLA_Ypt1p_Uso1p_bug1p_Bet3p_Bet5p_Trs20p_Trs23p_Trs31p_Trs33p COPII fusion (KLMA_70003_COPII_ERGL_sec_Ypt1p_Uso1p_bug1p_Bet3p_Bet5p_Trs20p_Trs23p_Trs31p_Trs33p_complex)
   H2O [cytoplasm] + GTP [cytoplasm] + KLMA 70003 OG M1 M8 COP coated [cytoplasm] → H+ [cytoplasm] + phosphate [cytoplasm] + GDP [cytoplasm] + KLMA 70003 OG M1 M8[Golgi] [Golgi]

4259. KLMA 70003 OG M1 M9 ERAD misfold sec Kar2p complex (KLMA_70003_misfold_ERAD_sec_Kar2p_complex)
   13 H2O[endoplasmic reticulum] + 13 ATP [endoplasmic reticulum] + KLMA_70003_OG_M1_M9 [endoplasmic reticulum] → 13 H+[endoplasmic reticulum] + 13 phosphate [endoplasmic reticulum] + 13 ADP [endoplasmic reticulum] + KLMA_70003_OG_M1_M9_misf [endoplasmic reticulum]

4260. KLMA_70003_OG_M1_M9_ER demanosylation_s_ERAD3A_sec_Mns1p_complex (KLMA_70003_ERAD3A_sec_Mns1p_complex)
   2 H2O[endoplasmic reticulum] + KLMA_70003_OG_M1_M9_misf_G1 [endoplasmic reticulum] → 2 D-mannose [endoplasmic reticulum] + KLMA_70003_OG_M1_M9_misf_G2 [endoplasmic reticulum]

4261. KLMA_70003_OG_M1_M9_ERNG_FL_NG_Htm1p_Pdi1P complex ER demanosylation (KLMA_70003_ERAD4A_sec_Mnl1p_Pdi1p_complex)
   2 H2O[endoplasmic reticulum] + KLMA_70003_OG_M1_M9_misf_G2 [endoplasmic reticulum] → 2 D-mannose [endoplasmic reticulum] + KLMA_70003_OG_M1_M9_misf_G3 [endoplasmic reticulum]

4262. KLMA 70003 OG M1 M9 cycle accumulation sec acc kar2p complex (KLMA_70003_cycle_accumulation_sec_acc_Kar2p_complex)
   130 H2O[endoplasmic reticulum] + 130 ATP [endoplasmic reticulum] + KLMA_70003_OG_M1_M9_misf2 [endoplasmic reticulum] → 130 H+[endoplasmic reticulum] + 130 phosphate [endoplasmic reticulum] + 130 ADP [endoplasmic reticulum] + KLMA_70003_OG_M1_M9_misfolding_acc [endoplasmic reticulum]

4263. KLMA 70007 ERAD misfold sec Kar2p complex (KLMA_70007_misfold_ERAD_sec_Kar2p_complex)
   13 H2O[endoplasmic reticulum] + 13 ATP [endoplasmic reticulum] + KLMA_70007 [endoplasmic reticulum] → 13 H+[endoplasmic reticulum] + 13 phosphate [endoplasmic reticulum] + 13 ADP [endoplasmic reticulum] + KLMA_70007_misf [endoplasmic reticulum]

4264. KLMA 70007 cycle accumulation sec acc kar2p complex (KLMA_70007_cycle_accumulation_sec_acc_Kar2p_complex)
   130 H2O[endoplasmic reticulum] + 130 ATP [endoplasmic reticulum] + KLMA_70007_misf2 [endoplasmic reticulum] → 130 H+[endoplasmic reticulum] + 130 phosphate [endoplasmic reticulum] + 130 ADP [endoplasmic reticulum] + KLMA_70007_misfolding_acc [endoplasmic reticulum]

4265. KLMA_70007_COPII_TransM_ERGL1B_sec_Sec12p_Sar1p_Sec23p_Sec24p_Bet1p_Bos1p_complex Pre budding complex forming for soluble proteins (KLMA_70007_COPII_TransM_ERGL1B_sec_Sec12p_Sar1p_Sec23p_Sec24p_Bet1p_Bos1p_complex)
   H2O[endoplasmic reticulum] + GTP [endoplasmic reticulum] + KLMA_70007 [endoplasmic reticulum] → H+[endoplasmic reticulum] + GDP [endoplasmic reticulum] + phosphate [endoplasmic reticulum] + KLMA_70007_COP_coated [endoplasmic reticulum]

4266. KLMA_70007_COPII_common_ERGLA_Sec12p_Sar1p_Sec23p_Sec24p_Erv29p COPII formation (KLMA_70007_COPII_ERGL_sec_Sec13p_Sec31p_Sec16p_Sed4p_Sec5p_Sec17p_complex)
   KLMA_70007_COP_coated [endoplasmic reticulum] → KLMA 70007 COP coated [cytoplasm]

4267. KLMA_70007_COPII_common_ERGLA_Ypt1p_Uso1p_bug1p_Bet3p_Bet5p_Trs20p_Trs23p_Trs31p_Trs33p COPII fusion (KLMA_70007_COPII_ERGL_sec_Ypt1p_Uso1p_bug1p_Bet3p_Bet5p_Trs20p_Trs23p_Trs31p_Trs33p_complex)
   H2O [cytoplasm] + GTP [cytoplasm] + KLMA 70007 COP coated [cytoplasm] → H+ [cytoplasm] + phosphate [cytoplasm] + GDP [cytoplasm] + KLMA_70007[Golgi] [Golgi]

4268. KLMA_70045_OG_M1_ERNG_FLI_NG_Cwh41p_complex ER Glycan trimming I (KLMA_70045_ERNG_FLI_NG_sec_Cwh41p_complex)
   8 H2O[endoplasmic reticulum] + KLMA_70045_OG_M1_G3M9 [endoplasmic reticulum] → 8 D-glucose[endoplasmic reticulum] + KLMA_70045_OG_M1_G2M9 [endoplasmic reticulum]

4269. KLMA_70045_OG_M1_ERNG_FLII_NG_Rot2p_complex ER Glycan trimming II (KLMA_70045_ERNG_FLII_NG_sec_Rot2p_complex)
   8 H2O[endoplasmic reticulum] + KLMA_70045_OG_M1_G2M9 [endoplasmic reticulum] → 8 D-glucose[endoplasmic reticulum] + KLMA_70045_OG_M1_G1M9 [endoplasmic reticulum]

4270. KLMA_70045_OG_M1_ERNG_FLIII_NG_Rot2p_complex ER Glycan trimming III (KLMA_70045_ERNG_FLIII_NG_sec_Rot2p_complex)
   8 H2O[endoplasmic reticulum] + KLMA_70045_OG_M1_G1M9 [endoplasmic reticulum] → 8 D-glucose[endoplasmic reticulum] + KLMA_70045_OG_M1_M9 [endoplasmic reticulum]

4271. KLMA_70045_OG_M1_ERNG_FLIV_NG_Mns1p_complex ER demanosylation I (KLMA_70045_ERNG_FLIV_NG_sec_Mns1p_complex)
   8 H2O[endoplasmic reticulum] + KLMA_70045_OG_M1_M9 [endoplasmic reticulum] → 8 D-mannose [endoplasmic reticulum] + KLMA_70045_OG_M1_M8 [endoplasmic reticulum]

4272. KLMA_70045_OG_M1_M8_COPII_TransM_ERGL1B_sec_Sec12p_Sar1p_Sec23p_Sec24p_Bet1p_Bos1p_complex Pre budding complex forming for soluble proteins (KLMA_70045_COPII_TransM_ERGL1B_sec_Sec12p_Sar1p_Sec23p_Sec24p_Bet1p_Bos1p_complex)
   H2O[endoplasmic reticulum] + GTP [endoplasmic reticulum] + KLMA_70045_OG_M1_M8 [endoplasmic reticulum] → H+[endoplasmic reticulum] + GDP [endoplasmic reticulum] + phosphate [endoplasmic reticulum] + KLMA_70045_OG_M1_M8_COP_coated [endoplasmic reticulum]

4273. KLMA_70045_OG_M1_M8_COPII_common_ERGLA_Sec12p_Sar1p_Sec23p_Sec24p_Erv29p COPII formation (KLMA_70045_COPII_ERGL_sec_Sec13p_Sec31p_Sec16p_Sed4p_Sec5p_Sec17p_complex)
   KLMA_70045_OG_M1_M8_COP_coated [endoplasmic reticulum] → KLMA 70045 OG M1 M8 COP coated [cytoplasm]

4274. KLMA_70045_OG_M1_M8_COPII_common_ERGLA_Ypt1p_Uso1p_bug1p_Bet3p_Bet5p_Trs20p_Trs23p_Trs31p_Trs33p COPII fusion (KLMA_70045_COPII_ERGL_sec_Ypt1p_Uso1p_bug1p_Bet3p_Bet5p_Trs20p_Trs23p_Trs31p_Trs33p_complex)
   H2O [cytoplasm] + GTP [cytoplasm] + KLMA 70045 OG M1 M8 COP coated [cytoplasm] → H+ [cytoplasm] + phosphate [cytoplasm] + GDP [cytoplasm] + KLMA 70045 OG M1 M8[Golgi] [Golgi]

4275. KLMA 70045 OG M1 M9 ERAD misfold sec Kar2p complex (KLMA_70045_misfold_ERAD_sec_Kar2p_complex)
   15 H2O[endoplasmic reticulum] + 15 ATP [endoplasmic reticulum] + KLMA_70045_OG_M1_M9 [endoplasmic reticulum] → 15 H+[endoplasmic reticulum] + 15 phosphate [endoplasmic reticulum] + 15 ADP [endoplasmic reticulum] + KLMA_70045_OG_M1_M9_misf [endoplasmic reticulum]

4276. KLMA_70045_OG_M1_M9_ER demanosylation_s_ERAD3A_sec_Mns1p_complex (KLMA_70045_ERAD3A_sec_Mns1p_complex)
   8 H2O[endoplasmic reticulum] + KLMA_70045_OG_M1_M9_misf_G1 [endoplasmic reticulum] → 8 D-mannose [endoplasmic reticulum] + KLMA_70045_OG_M1_M9_misf_G2 [endoplasmic reticulum]

4277. KLMA_70045_OG_M1_M9_ERNG_FL_NG_Htm1p_Pdi1P complex ER demanosylation (KLMA_70045_ERAD4A_sec_Mnl1p_Pdi1p_complex)
   8 H2O[endoplasmic reticulum] + KLMA_70045_OG_M1_M9_misf_G2 [endoplasmic reticulum] → 8 D-mannose [endoplasmic reticulum] + KLMA_70045_OG_M1_M9_misf_G3 [endoplasmic reticulum]

4278. KLMA 70045 OG M1 M9 cycle accumulation sec acc kar2p complex (KLMA_70045_cycle_accumulation_sec_acc_Kar2p_complex)
   150 H2O[endoplasmic reticulum] + 150 ATP [endoplasmic reticulum] + KLMA_70045_OG_M1_M9_misf2 [endoplasmic reticulum] → 150 H+[endoplasmic reticulum] + 150 phosphate [endoplasmic reticulum] + 150 ADP [endoplasmic reticulum] + KLMA_70045_OG_M1_M9_misfolding_acc [endoplasmic reticulum]

4279. KLMA_70050_ERNG_FLI_NG_Cwh41p_complex ER Glycan trimming I (KLMA_70050_ERNG_FLI_NG_sec_Cwh41p_complex)
   H2O[endoplasmic reticulum] + KLMA_70050_G3M9 [endoplasmic reticulum] → D-glucose[endoplasmic reticulum] + KLMA_70050_G2M9 [endoplasmic reticulum]

4280. KLMA_70050_ERNG_FLII_NG_Rot2p_complex ER Glycan trimming II (KLMA_70050_ERNG_FLII_NG_sec_Rot2p_complex)
   H2O[endoplasmic reticulum] + KLMA_70050_G2M9 [endoplasmic reticulum] → D-glucose[endoplasmic reticulum] + KLMA_70050_G1M9 [endoplasmic reticulum]

4281. KLMA_70050_ERNG_FLIII_NG_Rot2p_complex ER Glycan trimming III (KLMA_70050_ERNG_FLIII_NG_sec_Rot2p_complex)
   H2O[endoplasmic reticulum] + KLMA_70050_G1M9 [endoplasmic reticulum] → D-glucose[endoplasmic reticulum] + KLMA_70050_M9 [endoplasmic reticulum]

4282. KLMA_70050_ERNG_FLIV_NG_Mns1p_complex ER demanosylation I (KLMA_70050_ERNG_FLIV_NG_sec_Mns1p_complex)
   H2O[endoplasmic reticulum] + KLMA_70050_M9 [endoplasmic reticulum] → D-mannose [endoplasmic reticulum] + KLMA_70050_M8 [endoplasmic reticulum]

4283. KLMA_70050_M8_COPII_TransM_ERGL1B_sec_Sec12p_Sar1p_Sec23p_Sec24p_Bet1p_Bos1p_complex Pre budding complex forming for soluble proteins (KLMA_70050_COPII_TransM_ERGL1B_sec_Sec12p_Sar1p_Sec23p_Sec24p_Bet1p_Bos1p_complex)
   H2O[endoplasmic reticulum] + GTP [endoplasmic reticulum] + KLMA_70050_M8 [endoplasmic reticulum] → H+[endoplasmic reticulum] + GDP [endoplasmic reticulum] + phosphate [endoplasmic reticulum] + KLMA_70050_M8_COP_coated [endoplasmic reticulum]

4284. KLMA_70050_M8_COPII_common_ERGLA_Sec12p_Sar1p_Sec23p_Sec24p_Erv29p COPII formation (KLMA_70050_COPII_ERGL_sec_Sec13p_Sec31p_Sec16p_Sed4p_Sec5p_Sec17p_complex)
   KLMA_70050_M8_COP_coated [endoplasmic reticulum] → KLMA 70050 M8 COP coated [cytoplasm]

4285. KLMA_70050_M8_COPII_common_ERGLA_Ypt1p_Uso1p_bug1p_Bet3p_Bet5p_Trs20p_Trs23p_Trs31p_Trs33p COPII fusion (KLMA_70050_COPII_ERGL_sec_Ypt1p_Uso1p_bug1p_Bet3p_Bet5p_Trs20p_Trs23p_Trs31p_Trs33p_complex)
   H2O [cytoplasm] + GTP [cytoplasm] + KLMA 70050 M8 COP coated [cytoplasm] → H+ [cytoplasm] + phosphate [cytoplasm] + GDP [cytoplasm] + KLMA 70050 M8[Golgi] [Golgi]

4286. KLMA 70050 M9 ERAD misfold sec Kar2p complex (KLMA_70050_misfold_ERAD_sec_Kar2p_complex)
   12 H2O[endoplasmic reticulum] + 12 ATP [endoplasmic reticulum] + KLMA_70050_M9 [endoplasmic reticulum] → 12 H+[endoplasmic reticulum] + 12 phosphate [endoplasmic reticulum] + 12 ADP [endoplasmic reticulum] + KLMA_70050_M9_misf [endoplasmic reticulum]

4287. KLMA_70050_M9_ER demanosylation_s_ERAD3A_sec_Mns1p_complex (KLMA_70050_ERAD3A_sec_Mns1p_complex)
   H2O[endoplasmic reticulum] + KLMA_70050_M9_misf_G1 [endoplasmic reticulum] → D-mannose [endoplasmic reticulum] + KLMA_70050_M9_misf_G2 [endoplasmic reticulum]

4288. KLMA_70050_M9_ERNG_FL_NG_Htm1p_Pdi1P complex ER demanosylation (KLMA_70050_ERAD4A_sec_Mnl1p_Pdi1p_complex)
   H2O[endoplasmic reticulum] + KLMA_70050_M9_misf_G2 [endoplasmic reticulum] → D-mannose [endoplasmic reticulum] + KLMA_70050_M9_misf_G3 [endoplasmic reticulum]

4289. KLMA 70050 M9 cycle accumulation sec acc kar2p complex (KLMA_70050_cycle_accumulation_sec_acc_Kar2p_complex)
   120 H2O[endoplasmic reticulum] + 120 ATP [endoplasmic reticulum] + KLMA_70050_M9_misf2 [endoplasmic reticulum] → 120 H+[endoplasmic reticulum] + 120 phosphate [endoplasmic reticulum] + 120 ADP [endoplasmic reticulum] + KLMA_70050_M9_misfolding_acc [endoplasmic reticulum]

4290. KLMA 70083 ERAD misfold sec Kar2p complex (KLMA_70083_misfold_ERAD_sec_Kar2p_complex)
   16 H2O[endoplasmic reticulum] + 16 ATP [endoplasmic reticulum] + KLMA_70083 [endoplasmic reticulum] → 16 H+[endoplasmic reticulum] + 16 phosphate [endoplasmic reticulum] + 16 ADP [endoplasmic reticulum] + KLMA_70083_misf [endoplasmic reticulum]

4291. KLMA 70083 cycle accumulation sec acc kar2p complex (KLMA_70083_cycle_accumulation_sec_acc_Kar2p_complex)
   160 H2O[endoplasmic reticulum] + 160 ATP [endoplasmic reticulum] + KLMA_70083_misf2 [endoplasmic reticulum] → 160 H+[endoplasmic reticulum] + 160 phosphate [endoplasmic reticulum] + 160 ADP [endoplasmic reticulum] + KLMA_70083_misfolding_acc [endoplasmic reticulum]

4292. KLMA_70083_COPII_TransM_ERGL1B_sec_Sec12p_Sar1p_Sec23p_Sec24p_Bet1p_Bos1p_complex Pre budding complex forming for soluble proteins (KLMA_70083_COPII_TransM_ERGL1B_sec_Sec12p_Sar1p_Sec23p_Sec24p_Bet1p_Bos1p_complex)
   H2O[endoplasmic reticulum] + GTP [endoplasmic reticulum] + KLMA_70083 [endoplasmic reticulum] → H+[endoplasmic reticulum] + GDP [endoplasmic reticulum] + phosphate [endoplasmic reticulum] + KLMA_70083_COP_coated [endoplasmic reticulum]

4293. KLMA_70083_COPII_common_ERGLA_Sec12p_Sar1p_Sec23p_Sec24p_Erv29p COPII formation (KLMA_70083_COPII_ERGL_sec_Sec13p_Sec31p_Sec16p_Sed4p_Sec5p_Sec17p_complex)
   KLMA_70083_COP_coated [endoplasmic reticulum] → KLMA 70083 COP coated [cytoplasm]

4294. KLMA_70083_COPII_common_ERGLA_Ypt1p_Uso1p_bug1p_Bet3p_Bet5p_Trs20p_Trs23p_Trs31p_Trs33p COPII fusion (KLMA_70083_COPII_ERGL_sec_Ypt1p_Uso1p_bug1p_Bet3p_Bet5p_Trs20p_Trs23p_Trs31p_Trs33p_complex)
   H2O [cytoplasm] + GTP [cytoplasm] + KLMA 70083 COP coated [cytoplasm] → H+ [cytoplasm] + phosphate [cytoplasm] + GDP [cytoplasm] + KLMA_70083[Golgi] [Golgi]

4295. KLMA_70086_ERNG_FLI_NG_Cwh41p_complex ER Glycan trimming I (KLMA_70086_ERNG_FLI_NG_sec_Cwh41p_complex)
   5 H2O[endoplasmic reticulum] + KLMA_70086_G3M9 [endoplasmic reticulum] → 5 D-glucose[endoplasmic reticulum] + KLMA_70086_G2M9 [endoplasmic reticulum]

4296. KLMA_70086_ERNG_FLII_NG_Rot2p_complex ER Glycan trimming II (KLMA_70086_ERNG_FLII_NG_sec_Rot2p_complex)
   5 H2O[endoplasmic reticulum] + KLMA_70086_G2M9 [endoplasmic reticulum] → 5 D-glucose[endoplasmic reticulum] + KLMA_70086_G1M9 [endoplasmic reticulum]

4297. KLMA_70086_ERNG_FLIII_NG_Rot2p_complex ER Glycan trimming III (KLMA_70086_ERNG_FLIII_NG_sec_Rot2p_complex)
   5 H2O[endoplasmic reticulum] + KLMA_70086_G1M9 [endoplasmic reticulum] → 5 D-glucose[endoplasmic reticulum] + KLMA_70086_M9 [endoplasmic reticulum]

4298. KLMA_70086_ERNG_FLIV_NG_Mns1p_complex ER demanosylation I (KLMA_70086_ERNG_FLIV_NG_sec_Mns1p_complex)
   5 H2O[endoplasmic reticulum] + KLMA_70086_M9 [endoplasmic reticulum] → 5 D-mannose [endoplasmic reticulum] + KLMA_70086_M8 [endoplasmic reticulum]

4299. KLMA_70086_M8_s_COPII_normal_ERGL1A_sec_Sec12p_Sar1p_Sec23p_Sec24p_Erv29p_Bet1p_Bos1p_complex Pre budding complex forming for soluble proteins (KLMA_70086_COPII_normal_ERGL1A_sec_Sec12p_Sar1p_Sec23p_Sec24p_Erv29p_Bet1p_Bos1p_complex)
   H2O[endoplasmic reticulum] + GTP [endoplasmic reticulum] + KLMA_70086_M8 [endoplasmic reticulum] → H+[endoplasmic reticulum] + GDP [endoplasmic reticulum] + phosphate [endoplasmic reticulum] + KLMA_70086_M8_COP_coated [endoplasmic reticulum]

4300. KLMA_70086_M8_COPII_common_ERGLA_Sec12p_Sar1p_Sec23p_Sec24p_Erv29p COPII formation (KLMA_70086_COPII_ERGL_sec_Sec13p_Sec31p_Sec16p_Sed4p_Sec5p_Sec17p_complex)
   KLMA_70086_M8_COP_coated [endoplasmic reticulum] → KLMA 70086 M8 COP coated [cytoplasm]

4301. KLMA_70086_M8_COPII_common_ERGLA_Ypt1p_Uso1p_bug1p_Bet3p_Bet5p_Trs20p_Trs23p_Trs31p_Trs33p COPII fusion (KLMA_70086_COPII_ERGL_sec_Ypt1p_Uso1p_bug1p_Bet3p_Bet5p_Trs20p_Trs23p_Trs31p_Trs33p_complex)
   H2O [cytoplasm] + GTP [cytoplasm] + KLMA 70086 M8 COP coated [cytoplasm] → H+ [cytoplasm] + phosphate [cytoplasm] + GDP [cytoplasm] + KLMA 70086 M8[Golgi] [Golgi]

4302. KLMA 70086 M9 ERAD misfold sec Kar2p complex (KLMA_70086_misfold_ERAD_sec_Kar2p_complex)
   14 H2O[endoplasmic reticulum] + 14 ATP [endoplasmic reticulum] + KLMA_70086_M9 [endoplasmic reticulum] → 14 H+[endoplasmic reticulum] + 14 phosphate [endoplasmic reticulum] + 14 ADP [endoplasmic reticulum] + KLMA_70086_M9_misf [endoplasmic reticulum]

4303. KLMA_40471_GPI_the luminal part of the protein is attached to a GPI anchor via a phosphoethanolaminethe luminal part of the protein is attached to a GPI anchor via a phosphoethanolamine_GPIR_complex (KLMA_40471_GPIRI_sec_GPIR_complex)
   6-O-2-O-((2-aminoethyl)phosphoryl)-alpha-D-mannosyl-(1-2)-{alpha-D-mannosyl-2-O-((2-aminoethyl)phosphoryl)-(1-2)-alpha-D-mannosyl-(1-6)-2-O-((2-aminoethyl)phosphoryl)-alpha-D-mannosyl-(1-4)-alpha-D-glucosaminyl}-O-acyl-1-phosphatidyl-1D-myo-inositol [endoplasmic reticulum] + KLMA_40471 [endoplasmic reticulum] → H2O[endoplasmic reticulum] + KLMA_40471_GPI_G1 [endoplasmic reticulum]

4304. KLMA_40471_GPI_removes the acyl chain from the inositol_Bst1p (KLMA_40471_GPIRII_sec_Bst1p_complex)
   KLMA_40471_GPI_G1 [endoplasmic reticulum] → palmitate [endoplasmic reticulum membrane] + KLMA_40471_GPI_G2 [endoplasmic reticulum]

4305. KLMA_70086_M9_ER demanosylation_s_ERAD3A_sec_Mns1p_complex (KLMA_70086_ERAD3A_sec_Mns1p_complex)
   5 H2O[endoplasmic reticulum] + KLMA_70086_M9_misf_G1 [endoplasmic reticulum] → 5 D-mannose [endoplasmic reticulum] + KLMA_70086_M9_misf_G2 [endoplasmic reticulum]

4306. KLMA_70086_M9_ERNG_FL_NG_Htm1p_Pdi1P complex ER demanosylation (KLMA_70086_ERAD4A_sec_Mnl1p_Pdi1p_complex)
   5 H2O[endoplasmic reticulum] + KLMA_70086_M9_misf_G2 [endoplasmic reticulum] → 5 D-mannose [endoplasmic reticulum] + KLMA_70086_M9_misf_G3 [endoplasmic reticulum]

4307. KLMA 70086 M9 cycle accumulation sec acc kar2p complex (KLMA_70086_cycle_accumulation_sec_acc_Kar2p_complex)
   140 H2O[endoplasmic reticulum] + 140 ATP [endoplasmic reticulum] + KLMA_70086_M9_misf2 [endoplasmic reticulum] → 140 H+[endoplasmic reticulum] + 140 phosphate [endoplasmic reticulum] + 140 ADP [endoplasmic reticulum] + KLMA_70086_M9_misfolding_acc [endoplasmic reticulum]

4308. KLMA_70104_ERNG_FLI_NG_Cwh41p_complex ER Glycan trimming I (KLMA_70104_ERNG_FLI_NG_sec_Cwh41p_complex)
   6 H2O[endoplasmic reticulum] + KLMA_70104_G3M9 [endoplasmic reticulum] → 6 D-glucose[endoplasmic reticulum] + KLMA_70104_G2M9 [endoplasmic reticulum]

4309. KLMA_70104_ERNG_FLII_NG_Rot2p_complex ER Glycan trimming II (KLMA_70104_ERNG_FLII_NG_sec_Rot2p_complex)
   6 H2O[endoplasmic reticulum] + KLMA_70104_G2M9 [endoplasmic reticulum] → 6 D-glucose[endoplasmic reticulum] + KLMA_70104_G1M9 [endoplasmic reticulum]

4310. KLMA_70104_ERNG_FLIII_NG_Rot2p_complex ER Glycan trimming III (KLMA_70104_ERNG_FLIII_NG_sec_Rot2p_complex)
   6 H2O[endoplasmic reticulum] + KLMA_70104_G1M9 [endoplasmic reticulum] → 6 D-glucose[endoplasmic reticulum] + KLMA_70104_M9 [endoplasmic reticulum]

4311. KLMA_70104_ERNG_FLIV_NG_Mns1p_complex ER demanosylation I (KLMA_70104_ERNG_FLIV_NG_sec_Mns1p_complex)
   6 H2O[endoplasmic reticulum] + KLMA_70104_M9 [endoplasmic reticulum] → 6 D-mannose [endoplasmic reticulum] + KLMA_70104_M8 [endoplasmic reticulum]

4312. KLMA_70104_M8_COPII_TransM_ERGL1B_sec_Sec12p_Sar1p_Sec23p_Sec24p_Bet1p_Bos1p_complex Pre budding complex forming for soluble proteins (KLMA_70104_COPII_TransM_ERGL1B_sec_Sec12p_Sar1p_Sec23p_Sec24p_Bet1p_Bos1p_complex)
   H2O[endoplasmic reticulum] + GTP [endoplasmic reticulum] + KLMA_70104_M8 [endoplasmic reticulum] → H+[endoplasmic reticulum] + GDP [endoplasmic reticulum] + phosphate [endoplasmic reticulum] + KLMA_70104_M8_COP_coated [endoplasmic reticulum]

4313. KLMA_70104_M8_COPII_common_ERGLA_Sec12p_Sar1p_Sec23p_Sec24p_Erv29p COPII formation (KLMA_70104_COPII_ERGL_sec_Sec13p_Sec31p_Sec16p_Sed4p_Sec5p_Sec17p_complex)
   KLMA_70104_M8_COP_coated [endoplasmic reticulum] → KLMA 70104 M8 COP coated [cytoplasm]

4314. KLMA_70104_M8_COPII_common_ERGLA_Ypt1p_Uso1p_bug1p_Bet3p_Bet5p_Trs20p_Trs23p_Trs31p_Trs33p COPII fusion (KLMA_70104_COPII_ERGL_sec_Ypt1p_Uso1p_bug1p_Bet3p_Bet5p_Trs20p_Trs23p_Trs31p_Trs33p_complex)
   H2O [cytoplasm] + GTP [cytoplasm] + KLMA 70104 M8 COP coated [cytoplasm] → H+ [cytoplasm] + phosphate [cytoplasm] + GDP [cytoplasm] + KLMA 70104 M8[Golgi] [Golgi]

4315. KLMA 70104 M9 ERAD misfold sec Kar2p complex (KLMA_70104_misfold_ERAD_sec_Kar2p_complex)
   18 H2O[endoplasmic reticulum] + 18 ATP [endoplasmic reticulum] + KLMA_70104_M9 [endoplasmic reticulum] → 18 H+[endoplasmic reticulum] + 18 phosphate [endoplasmic reticulum] + 18 ADP [endoplasmic reticulum] + KLMA_70104_M9_misf [endoplasmic reticulum]

4316. KLMA_70104_M9_ER demanosylation_s_ERAD3A_sec_Mns1p_complex (KLMA_70104_ERAD3A_sec_Mns1p_complex)
   6 H2O[endoplasmic reticulum] + KLMA_70104_M9_misf_G1 [endoplasmic reticulum] → 6 D-mannose [endoplasmic reticulum] + KLMA_70104_M9_misf_G2 [endoplasmic reticulum]

4317. KLMA_70104_M9_ERNG_FL_NG_Htm1p_Pdi1P complex ER demanosylation (KLMA_70104_ERAD4A_sec_Mnl1p_Pdi1p_complex)
   6 H2O[endoplasmic reticulum] + KLMA_70104_M9_misf_G2 [endoplasmic reticulum] → 6 D-mannose [endoplasmic reticulum] + KLMA_70104_M9_misf_G3 [endoplasmic reticulum]

4318. KLMA 70104 M9 cycle accumulation sec acc kar2p complex (KLMA_70104_cycle_accumulation_sec_acc_Kar2p_complex)
   180 H2O[endoplasmic reticulum] + 180 ATP [endoplasmic reticulum] + KLMA_70104_M9_misf2 [endoplasmic reticulum] → 180 H+[endoplasmic reticulum] + 180 phosphate [endoplasmic reticulum] + 180 ADP [endoplasmic reticulum] + KLMA_70104_M9_misfolding_acc [endoplasmic reticulum]

4319. KLMA 70145 ERAD misfold sec Kar2p complex (KLMA_70145_misfold_ERAD_sec_Kar2p_complex)
   17 H2O[endoplasmic reticulum] + 17 ATP [endoplasmic reticulum] + KLMA_70145 [endoplasmic reticulum] → 17 H+[endoplasmic reticulum] + 17 phosphate [endoplasmic reticulum] + 17 ADP [endoplasmic reticulum] + KLMA_70145_misf [endoplasmic reticulum]

4320. KLMA 70145 cycle accumulation sec acc kar2p complex (KLMA_70145_cycle_accumulation_sec_acc_Kar2p_complex)
   170 H2O[endoplasmic reticulum] + 170 ATP [endoplasmic reticulum] + KLMA_70145_misf2 [endoplasmic reticulum] → 170 H+[endoplasmic reticulum] + 170 phosphate [endoplasmic reticulum] + 170 ADP [endoplasmic reticulum] + KLMA_70145_misfolding_acc [endoplasmic reticulum]

4321. KLMA_70145_COPII_TransM_ERGL1B_sec_Sec12p_Sar1p_Sec23p_Sec24p_Bet1p_Bos1p_complex Pre budding complex forming for soluble proteins (KLMA_70145_COPII_TransM_ERGL1B_sec_Sec12p_Sar1p_Sec23p_Sec24p_Bet1p_Bos1p_complex)
   H2O[endoplasmic reticulum] + GTP [endoplasmic reticulum] + KLMA_70145 [endoplasmic reticulum] → H+[endoplasmic reticulum] + GDP [endoplasmic reticulum] + phosphate [endoplasmic reticulum] + KLMA_70145_COP_coated [endoplasmic reticulum]

4322. KLMA_70145_COPII_common_ERGLA_Sec12p_Sar1p_Sec23p_Sec24p_Erv29p COPII formation (KLMA_70145_COPII_ERGL_sec_Sec13p_Sec31p_Sec16p_Sed4p_Sec5p_Sec17p_complex)
   KLMA_70145_COP_coated [endoplasmic reticulum] → KLMA 70145 COP coated [cytoplasm]